Pyrimidine catabolism in Peptoniphilus harei ERR2221371
Subsystem of AGORA2 Peptoniphilus harei ERR2221371, a genome-scale metabolic model of Peptoniphilus harei ERR2221371, version 2.01. It holds 9 reactions and 7 genes.
Reactions are grouped by the subsystem they have in other AGORA2 strains.

reaction | equation | compartment | EC | gene rule | PMID
Cytosine Deaminase | cytosine + H2O + H+ → Ammonium + uracil | cytoplasm | 3.5.4.1 | ERR2221371.contigs.RAST.CDS.1925 | -
Pyrimidine-Nucleoside Phosphorylase (Uracil) | phosphate + Uridine ⇌ alpha-D-Ribose 1-phosphate + uracil | cytoplasm | 2.4.2.2, 2.4.2.3 | ERR2221371.contigs.RAST.CDS.1223 | -
pyrimidine nucleoside phosphorylase cytosine | cytosine + alpha-D-Ribose 1-phosphate ⇌ Cytidine + phosphate | cytoplasm | 2.4.2.2 | ERR2221371.contigs.RAST.CDS.1223 | -
Cytidine Deaminase | Cytidine + H2O + H+ → Ammonium + Uridine | cytoplasm | 3.5.4.5 | ERR2221371.contigs.RAST.CDS.1999 | -
DCMP Deaminase | dCMP + H2O + H+ ⇌ dUMP + Ammonium | cytoplasm | 3.5.4.12 | ERR2221371.contigs.RAST.CDS.1325 | -
5-Nucleotidase (dUMP) | dUMP + H2O → Deoxyuridine + phosphate | cytoplasm | 3.1.3.5, 3.1.3.89 | ERR2221371.contigs.RAST.CDS.1559 | -
Deoxycytidine Deaminase | Deoxycytidine + H2O + H+ → Deoxyuridine + Ammonium | cytoplasm | 3.5.4.5 | ERR2221371.contigs.RAST.CDS.1999 | -
DUTP Diphosphatase | dUTP + H2O → dUMP + H+ + Diphosphate | cytoplasm | 3.6.1.-, 3.6.1.23, 3.6.1.9 | ERR2221371.contigs.RAST.CDS.699 or ERR2221371.contigs.RAST.CDS.1908 | -
5-Methylcytosine aminohydrolase | 5-Methylcytosine + H2O + H+ → Ammonium + Thymine | cytoplasm | 3.5.4.1 | ERR2221371.contigs.RAST.CDS.1925 | -

Genes: ERR2221371.contigs.RAST.CDS.1925, ERR2221371.contigs.RAST.CDS.1999, ERR2221371.contigs.RAST.CDS.1325, ERR2221371.contigs.RAST.CDS.699, ERR2221371.contigs.RAST.CDS.1908, ERR2221371.contigs.RAST.CDS.1559, ERR2221371.contigs.RAST.CDS.1223